Path2Models BMID000000141586: Atrazine degradation
Organism: Acetobacter pasteurianus IFO 3283-07
3 reactions and 5 genes.
The model assigns no subsystems; reactions are grouped by the KEGG pathway of their KEGG reaction, so a group may be only a fragment of its pathway. Arrows are two-way because the pipeline did not curate directions.

- 2 H(+) + urea + H2O ⇌ CO(2) + 2 NH4(+) in the intracellular. Urea amidohydrolase (EC 3.5.1.5), encoded by APA07_23440 or APA07_23450 or APA07_23460. KEGG R00131.
- H2O + 4-amino-6-chloro-1,3,5-triazin-2-ol ⇌ 2 H(+) + ammelide + Cl(-) in the intracellular. 4-(ethylamino)-2-hydroxy-6-(isopropylamino)-1,3,5-triazine ethylaminohydrolase (EC 3.5.99.3), encoded by APA07_12750 or APA07_12810. KEGG R06966.
- H(+) + 4-ethylamino-6-isopropylamino-1,3,5-triazin-2-ol + H2O ⇌ N-isopropylammelide + ethylamine in the intracellular. 4-(Ethylamino)-2-hydroxy-6-(isopropylamino)-1,3,5-triazine ethylaminohydrolase (EC 3.5.99.3), encoded by APA07_12750 or APA07_12810. KEGG R05559.

Genes: APA07_23440, APA07_23450, APA07_23460, APA07_12750, APA07_12810